ASN transport in Acinetobacter baumannii strain 470.1737
Subsystem of iCN718 strain model 470.1737, a genome-scale metabolic model of Acinetobacter baumannii strain 470.1737. It holds 3 reactions.

- L-Asparagine [extracellular space] + H+ [extracellular space] → L-Asparagine [cytosol] + H+ [cytosol]. L asparagine reversible transport via proton symport, no gene assigned.
- L-Asparagine [extracellular space] + ATP C10H12N5O13P3 [cytosol] + H2O [cytosol] → ADP C10H12N5O10P2 [cytosol] + L-Asparagine [cytosol] + H+ [cytosol] + Phosphate [cytosol]. L-asparagine transport via ABC system, no gene assigned.
- L-Asparagine [extracellular space] + Sodium [extracellular space] → L-Asparagine [cytosol] + Sodium [cytosol]. L-asparagine transport in via sodium symport, no gene assigned.